Klebsiella_variicola_Metacyc (JunGeng/Microbiota-D3): muropeptide degradation
Organism: Klebsiella variicola
4 reactions and 7 genes.

1. peptidoglycan LD-carboxypeptidase;muramoyltetrapeptide carboxypeptidase;L,D-carboxypeptidase (RXN0-5227), EC 3.4.17.13
   L-alanyl-gamma-D-glutamyl-meso-2,6-diaminopimeloyl-D-alanine + H2O => D-alanine + L-alanyl-gamma-D-glutamyl-meso-diaminopimelate  (system)
   Genes: WP_002909082.1 or WP_004201653.1 or WP_004222859.1 or WP_016161371.1

2. murein tripeptide amidase (RXN0-961)
   L-alanyl-gamma-D-glutamyl-meso-diaminopimelate + H2O => L-alanyl-D-glutamate + meso-diaminopimelate  (system)
   Genes: WP_008805227.1

3. L-Ala-D/L-Glu epimerase (RXN0-5228), EC 5.1.1.20
   L-alanyl-D-glutamate <=> L-alanyl-L-glutamate  (system)
   Genes: WP_008805228.1

4. alanylglutamate dipeptidase (RXN0-6981), EC 3.4.13.18
   L-alanyl-L-glutamate + H2O => L-glutamate + L-alanine  (system)
   Genes: WP_012968882.1